Fatty acid biosynthesis in Bifidobacterium bifidum (strain PRL2010)
Subsystem of Path2Models BMID000000141047, a genome-scale metabolic model of Bifidobacterium bifidum (strain PRL2010). It holds 44 reactions and 9 genes.
The model assigns no subsystems; reactions are grouped by the KEGG pathway of their KEGG reaction, so a group may be only a fragment of its pathway. Arrows are two-way because the pipeline did not curate directions.

reaction | equation | compartment | EC | gene rule | PMID
MNXR192_i: R07763 | H(+) + 3-Oxostearoyl-[acp] + NADPH <=> 3-Hydroxyoctadecanoyl-[acp] + NADP(+) | intracellular | 1.1.1.100 | BBPR_0231 or BBPR_1638 | -
MNXR148_i: R07764 | H2O + (2E)-Octadecenoyl-[acp] <=> 3-Hydroxyoctadecanoyl-[acp] | intracellular | 4.2.1.134 | BBPR_1638 | -
MNXR190_i: (3R)-3-Hydroxypalmitoyl-[acyl-carrier-protein]:NADP+ oxidoreductase | H(+) + 3-oxopalmitoyl-[acyl-carrier protein] + NADPH <=> (3R)-3-Hydroxypalmitoyl-[acyl-carrier protein] + NADP(+) | intracellular | 1.1.1.100, 2.3.1.85, 2.3.1.86 | BBPR_0231 or BBPR_1638 | -
MNXR146_i: (3R)-3-Hydroxypalmitoyl-[acyl-carrier-protein] hydro-lyase | H2O + trans-Hexadec-2-enoyl-[acp] <=> (3R)-3-Hydroxypalmitoyl-[acyl-carrier protein] | intracellular | 2.3.1.85, 2.3.1.86, 4.2.1.59, 4.2.1.61 | BBPR_1638 | -
MNXR188_i: (3R)-3-Hydroxytetradecanoyl-[acyl-carrier-protein]:NADP+ oxidoreductase | H(+) + 3-Oxotetradecanoyl-[acp] + NADPH <=> (3R)-3-Hydroxytetradecanoyl-[acyl-carrier protein] + NADP(+) | intracellular | 1.1.1.100, 2.3.1.85, 2.3.1.86 | BBPR_0231 or BBPR_1638 | -
MNXR144_i: (3R)-3-Hydroxypalmitoyl-[acyl-carrier-protein] hydro-lyase | H2O + trans-Tetradec-2-enoyl-[acp] <=> (3R)-3-Hydroxytetradecanoyl-[acyl-carrier protein] | intracellular | 2.3.1.85, 2.3.1.86, 4.2.1.59, 4.2.1.61 | BBPR_1638 | -
MNXR186_i: (3R)-3-Hydroxydodecanoyl-[acyl-carrier-protein]:NADP+ oxidoreductase | H(+) + 3-Oxododecanoyl-[acp] + NADPH <=> (R)-3-Hydroxydodecanoyl-[acp] + NADP(+) | intracellular | 1.1.1.100, 2.3.1.85, 2.3.1.86 | BBPR_0231 or BBPR_1638 | -
MNXR142_i: (3R)-3-Hydroxybutanoyl-[acyl-carrier-protein] hydro-lyase | H2O + trans-Dodec-2-enoyl-[acp] <=> (R)-3-Hydroxydodecanoyl-[acp] | intracellular | 2.3.1.85, 2.3.1.86, 4.2.1.58, 4.2.1.59, 4.2.1.60, 4.2.1.61 | BBPR_1638 | -
MNXR185_i: (3R)-3-Hydroxydecanoyl-[acyl-carrier-protein]:NADP+ oxidoreductase | H(+) + 3-Oxodecanoyl-[acp] + NADPH <=> (3R)-3-Hydroxydecanoyl-[acyl-carrier protein] + NADP(+) | intracellular | 1.1.1.100, 2.3.1.85, 2.3.1.86 | BBPR_0231 or BBPR_1638 | -
MNXR141_i: (3R)-3-Hydroxybutanoyl-[acyl-carrier-protein] hydro-lyase | H2O + trans-Dec-2-enoyl-[acp] <=> (3R)-3-Hydroxydecanoyl-[acyl-carrier protein] | intracellular | 2.3.1.85, 2.3.1.86, 4.2.1.58, 4.2.1.59, 4.2.1.60, 4.2.1.61 | BBPR_1638 | -
MNXR196_i: (3R)-3-Hydroxyoctanoyl-[acyl-carrier-protein]:NADP+ oxidoreductase | H(+) + 3-Oxooctanoyl-[acp] + NADPH <=> (3R)-3-Hydroxyoctanoyl-[acyl-carrier protein] + NADP(+) | intracellular | 1.1.1.100, 2.3.1.85, 2.3.1.86 | BBPR_0231 or BBPR_1638 | -
MNXR152_i: (3R)-3-Hydroxybutanoyl-[acyl-carrier-protein] hydro-lyase | H2O + trans-Oct-2-enoyl-[acp] <=> (3R)-3-Hydroxyoctanoyl-[acyl-carrier protein] | intracellular | 2.3.1.85, 2.3.1.86, 4.2.1.58, 4.2.1.59, 4.2.1.61 | BBPR_1638 | -
MNXR195_i: (3R)-3-Hydroxyhexanoyl-[acyl-carrier-protein]:NADP+ oxidoreductase | H(+) + 3-Oxohexanoyl-[acp] + NADPH <=> (R)-3-Hydroxyhexanoyl-[acp] + NADP(+) | intracellular | 1.1.1.100, 2.3.1.85, 2.3.1.86 | BBPR_0231 or BBPR_1638 | -
MNXR151_i: (3R)-3-Hydroxybutanoyl-[acyl-carrier-protein] hydro-lyase | H2O + trans-Hex-2-enoyl-[acp] <=> (R)-3-Hydroxyhexanoyl-[acp] | intracellular | 2.3.1.85, 2.3.1.86, 4.2.1.58, 4.2.1.59 | BBPR_1638 | -
MNXR15709_i: (3R)-3-Hydroxybutanoyl-[acyl-carrier protein]:NADP+ oxidoreductase | H(+) + acetoacetyl-[acyl-carrier protein] + NADPH <=> NADP(+) + (3R)-3-Hydroxybutanoyl-[acyl-carrier protein] | intracellular | 1.1.1.100, 2.3.1.85, 2.3.1.86 | BBPR_0231 or BBPR_1638 | -
MNXR7646_i: (3R)-3-Hydroxybutanoyl-[acyl-carrier-protein] hydro-lyase | H2O + But-2-enoyl-[acyl-carrier protein] <=> (3R)-3-Hydroxybutanoyl-[acyl-carrier protein] | intracellular | 4.2.1.58, 4.2.1.59 | BBPR_1638 | -
MNXR1836_i: Hexadecanoyl-[acyl-carrier protein:malonyl-CoA C-acyltransferase(decarboxylating, oxoacyl- and enoyl-reducing and thioester-hydrolysing) | H(+) + trans-Hexadec-2-enoyl-[acp] + NADPH <=> NADP(+) + palmitoyl-[acyl-carrier protein] | intracellular | 1.3.1.10, 2.3.1.85 | BBPR_1638 | -
MNXR1835_i: Hexadecanoyl-[acyl-carrier protein]:malonyl-CoA C-acyltransferase(decarboxylating, oxoacyl- and enoyl-reducing) | H(+) + NADH(2-) + trans-Hexadec-2-enoyl-[acp] <=> NAD(+) + palmitoyl-[acyl-carrier protein] | intracellular | 1.3.1.9, 2.3.1.86 | BBPR_1638 | -
MNXR36453_i: R07762 | CO(2) + 3-Oxostearoyl-[acp] + holo-[acyl-carrier protein] <=> carboxyacetyl-[acyl-carrier protein] + palmitoyl-[acyl-carrier protein] | intracellular | 2.3.1.179, 2.3.1.199, 2.3.1.41 | BBPR_1638 | -
MNXR26748_i: Oleoyl-[acyl-carrier protein] hydrolase | H2O + palmitoyl-[acyl-carrier protein] <=> H(+) + palmitate + holo-[acyl-carrier protein] | intracellular | 2.3.1.85, 3.1.2.14 | BBPR_1638 | -
MNXR35617_i: acetyl-CoA:[acyl-carrier-protein] S-acetyltransferase | CoA + acetyl-[acyl-carrier protein] <=> acetyl-CoA(4-) + holo-[acyl-carrier protein] | intracellular | 2.3.1.179, 2.3.1.180, 2.3.1.38, 2.3.1.41, 2.3.1.85, 2.3.1.86 | BBPR_1638 or MetaCyc_GHBC_1587_MONOMER | -
MNXR36022_i: Acyl-[acyl-carrier-protein]:malonyl-[acyl-carrier-protein] C-acyltransferase (decarboxylating) | acetyl-[acyl-carrier protein] + carboxyacetyl-[acyl-carrier protein] <=> acetoacetyl-[acyl-carrier protein] + CO(2) + holo-[acyl-carrier protein] | intracellular | 2.3.1.179, 2.3.1.180, 2.3.1.41, 2.3.1.85, 2.3.1.86 | BBPR_1638 | -
MNXR36125_i: butyryl-[acyl-carrier protein]:malonyl-[acyl-carrier-protein] C-acyltransferase (decarboxylating) | CO(2) + 3-Oxohexanoyl-[acp] + holo-[acyl-carrier protein] <=> carboxyacetyl-[acyl-carrier protein] + Butyryl-[acp] | intracellular | 2.3.1.179, 2.3.1.180, 2.3.1.41, 2.3.1.85, 2.3.1.86 | BBPR_1638 | -
MNXR1843_i: Butyryl-[acyl-carrier protein]:malonyl-CoA C-acyltransferase(decarboxylating, oxoacyl- and enoyl-reducing) | H(+) + NADH(2-) + But-2-enoyl-[acyl-carrier protein] <=> Butyryl-[acp] + NAD(+) | intracellular | 1.3.1.9, 2.3.1.86 | BBPR_1638 | -
MNXR1844_i: Butyryl-[acyl-carrier protein]:malonyl-CoA C-acyltransferase(decarboxylating, oxoacyl- and enoyl-reducing and thioester-hydrolysing) | H(+) + But-2-enoyl-[acyl-carrier protein] + NADPH <=> Butyryl-[acp] + NADP(+) | intracellular | 1.3.1.10 | BBPR_1638 | -
MNXR1832_i: Tetradecanoyl-[acyl-carrier protein]:malonyl-CoA C-acyltransferase(decarboxylating, oxoacyl- and enoyl-reducing and thioester-hydrolysing) | H(+) + trans-Tetradec-2-enoyl-[acp] + NADPH <=> NADP(+) + myristoyl-[acyl-carrier protein] | intracellular | 1.3.1.10, 2.3.1.85 | BBPR_1638 | -
MNXR36129_i: Tetradecanoyl-[acyl-carrier protein]:malonyl-[acyl-carrier-protein] C-acyltransferase (decarboxylating) | CO(2) + 3-oxopalmitoyl-[acyl-carrier protein] + holo-[acyl-carrier protein] <=> carboxyacetyl-[acyl-carrier protein] + myristoyl-[acyl-carrier protein] | intracellular | 2.3.1.179, 2.3.1.180, 2.3.1.41, 2.3.1.85, 2.3.1.86 | BBPR_1638 | -
MNXR36126_i: hexanoyl-[acyl-carrier protein]:malonyl-[acyl-carrier-protein] C-acyltransferase (decarboxylating) | CO(2) + 3-Oxooctanoyl-[acp] + holo-[acyl-carrier protein] <=> carboxyacetyl-[acyl-carrier protein] + Hexanoyl-[acp] | intracellular | 2.3.1.179, 2.3.1.180, 2.3.1.41, 2.3.1.85, 2.3.1.86 | BBPR_1638 | -
MNXR1845_i: Hexanoyl-[acyl-carrier protein]:malonyl-CoA C-acyltransferase(decarboxylating, oxoacyl- and enoyl-reducing) | H(+) + NADH(2-) + trans-Hex-2-enoyl-[acp] <=> Hexanoyl-[acp] + NAD(+) | intracellular | 1.3.1.9, 2.3.1.86 | BBPR_1638 | -
MNXR1846_i: Hexanoyl-[acyl-carrier protein]:oxoacyl- and enoyl-reducing and thioester-hydrolysing) | H(+) + trans-Hex-2-enoyl-[acp] + NADPH <=> Hexanoyl-[acp] + NADP(+) | intracellular | 1.3.1.10, 2.3.1.85 | BBPR_1638 | -
MNXR55309_i: Dodecanoyl-[acyl-carrier protein]: malonyl-CoA C-acyltransferase(decarboxylating, oxoacyl- and enoyl-reducing and thioester-hydrolysing) | H(+) + trans-Dodec-2-enoyl-[acp] + NADPH <=> NADP(+) + a dodecanoyl-[acp] | intracellular | 1.3.1.10, 2.3.1.85 | BBPR_1638 | -
MNXR54913_i: dodecanoyl-[acyl-carrier-protein]:malonyl-[acyl-carrier-protein] C-acyltransferase (decarboxylating) | CO(2) + 3-Oxotetradecanoyl-[acp] + holo-[acyl-carrier protein] <=> carboxyacetyl-[acyl-carrier protein] + a dodecanoyl-[acp] | intracellular | 2.3.1.179, 2.3.1.180, 2.3.1.41, 2.3.1.85, 2.3.1.86 | BBPR_1638 | -
MNXR55308_i: Dodecanoyl-[acyl-carrier protein]:malonyl-CoA C-acyltransferase(decarboxylating, oxoacyl- and enoyl-reducing) | H(+) + NADH(2-) + trans-Dodec-2-enoyl-[acp] <=> a dodecanoyl-[acp] + NAD(+) | intracellular | 1.3.1.9, 2.3.1.86 | BBPR_1638 | -
MNXR1847_i: Octanoyl-[acyl-carrier protein]:malonyl-CoA C-acyltransferase(decarboxylating, oxoacyl- and enoyl-reducing) | H(+) + NADH(2-) + trans-Oct-2-enoyl-[acp] <=> NAD(+) + octanoyl-[acyl-carrier protein] | intracellular | 1.3.1.9, 2.3.1.86 | BBPR_1638 | -
MNXR1825_i: Decanoyl-[acyl-carrier protein]:malonyl-CoA C-acyltransferase(decarboxylating, oxoacyl- and enoyl-reducing) | H(+) + NADH(2-) + trans-Dec-2-enoyl-[acp] <=> decanoyl-[acyl-carrier protein] + NAD(+) | intracellular | 1.3.1.9, 2.3.1.86 | BBPR_1638 | -
MNXR36128_i: Decanoyl-[acyl-carrier protein]:malonyl-[acyl-carrier-protein] C-acyltransferase (decarboxylating) | CO(2) + 3-Oxododecanoyl-[acp] + holo-[acyl-carrier protein] <=> decanoyl-[acyl-carrier protein] + carboxyacetyl-[acyl-carrier protein] | intracellular | 2.3.1.179, 2.3.1.180, 2.3.1.41, 2.3.1.85, 2.3.1.86 | BBPR_1638 | -
MNXR1826_i: Decanoyl-[acyl-carrier protein]:malonyl-CoA C-acyltransferase(decarboxylating, oxoacyl- and enoyl-reducing and thioester-hydrolysing) | H(+) + trans-Dec-2-enoyl-[acp] + NADPH <=> decanoyl-[acyl-carrier protein] + NADP(+) | intracellular | 1.3.1.10, 2.3.1.85 | BBPR_1638 | -
MNXR1848_i: Octanoyl-[acyl-carrier protein]:malonyl-CoA C-acyltransferase(decarboxylating, oxoacyl- and enoyl-reducing and thioester-hydrolysing) | H(+) + trans-Oct-2-enoyl-[acp] + NADPH <=> NADP(+) + octanoyl-[acyl-carrier protein] | intracellular | 1.3.1.10, 2.3.1.85 | BBPR_1638 | -
MNXR36127_i: Octanoyl-[acyl-carrier protein]:malonyl-[acyl-carrier-protein] C-acyltransferase (decarboxylating) | CO(2) + 3-Oxodecanoyl-[acp] + holo-[acyl-carrier protein] <=> carboxyacetyl-[acyl-carrier protein] + octanoyl-[acyl-carrier protein] | intracellular | 2.3.1.179, 2.3.1.180, 2.3.1.41, 2.3.1.85, 2.3.1.86 | BBPR_1638 | -
MNXR1831_i: Tetradecanoyl-[acyl-carrier protein]:malonyl-CoA C-acyltransferase(decarboxylating, oxoacyl- and enoyl-reducing) | H(+) + NADH(2-) + trans-Tetradec-2-enoyl-[acp] <=> myristoyl-[acyl-carrier protein] + NAD(+) | intracellular | 1.3.1.9, 2.3.1.86 | BBPR_1638 | -
MNXR1839_i: R07765 | H(+) + NADH(2-) + (2E)-Octadecenoyl-[acp] <=> Octadecanoyl-[acyl-carrier protein] + NAD(+) | intracellular | 1.3.1.93 | BBPR_1638 | -
MNXR36491_i: R08163 | stearate + holo-[acyl-carrier protein] <=> Octadecanoyl-[acyl-carrier protein] + H2O | intracellular | 3.1.2.14 | BBPR_1638 | -
MNXR358_i: Acetyl-CoA:carbon-dioxide ligase (ADP-forming) | H(+) + malonyl-CoA(5-) + ADP + phosphate <=> acetyl-CoA(4-) + ATP + bicarbonate | intracellular | 6.4.1.2 | BBPR_1640 | -
MNXR2003_i: Palmitate:CoA ligase (AMP-forming) | diphosphate(3-) + AMP + palmitoyl-CoA <=> palmitate + CoA + ATP | intracellular | 6.2.1.12, 6.2.1.3 | BBPR_0297 or BBPR_0374 or BBPR_0826 or BBPR_1070 or BBPR_1075 | -